Results_151006_Aerobic_0.25_iMM904_NADcorrected_1127_FTHFLm_g_m_n_c (tlawrence3/Tasmanian-Devil), a genome-scale metabolic model of Saccharomyces cerevisiae S288C: subsystems with one or two reactions
The model file names no subsystems; reactions are grouped by the subsystem or pathway that their identifiers have in BiGG, VMH, KEGG or MetaCyc, so a group may be only a fragment of its pathway.

Starch and sucrose metabolism
1. Exo 1 3 beta glucan glucohydrase
   1 3 beta D Glucan -> D_Glucose  (extracellular space)
   Genes: SPR1 [YOR190W] or EXG2 [YDR261C] or EXG1 [YLR300W]

Propanoate metabolism
1. 2 HydroxybutyrateNAD oxidoreductase, EC 1.1.1.27
   2_Hydroxybutyrate <-> 2_Oxobutanoate  (cytosol)

Quinone Biosynthesis
1. 3 Hexaprenyl 4 hydroxy 5 methoxybenzoate decarboxylase  mitochondrial, EC 4.1.1
   3 Hexaprenyl 4 hydroxy 5 methoxybenzoate -> 2 Hexaprenyl 6 methoxyphenol + CO2  (mitochondrion)
2. 3 Hexaprenyl 4 5 dihydroxybenzoate hydroxylase  mitochondrial
   3 Hexaprenyl 4 hydroxybenzoate -> 3 Hexaprenyl 4 5 dihydroxybenzoate  (cytosol)

Transport of unknown mechanism
1. 4 Aminobenzoate mitochondrial transport via diffusion
   4_Aminobenzoate [cytosol] <-> 4_Aminobenzoate [extracellular space]

Heme Biosynthesis
1. 5 Aminolevulinate mitochondrial transport
   5 Amino 4 oxopentanoate [cytosol] <-> 5 Amino 4 oxopentanoate [mitochondrion]
2. Protoporphyrinogen IX mitochondrial transport
   Protoporphyrinogen_IX [cytosol] <-> Protoporphyrinogen_IX [mitochondrion]

Other Amino Acid Metabolism
1. 4 acetamidobutyrate deacetylase, EC 3.5.1.63
   4_Acetamidobutanoate -> 4_Aminobutanoate + Acetate  (cytosol)

Lysine metabolism
1. 2 aminoadipate transaminase, EC 2.6.1.39
   2_Oxoadipate + L_Glutamate <-> L 2 Aminoadipate + 2_Oxoglutarate  (cytosol)

Urea cycle/amino group metabolism
1. N acetyl g glutamyl phosphate reductase  irreversible  mitochondrial, EC 1.2.1.38
   N Acetyl L glutamyl 5 phosphate -> N Acetyl L glutamate 5 semialdehyde  (mitochondrion)
   Genes: ARG56 [YER069W]
2. HCO3 equilibration reaction, EC 4.2.1.1
   CO2 <-> Bicarbonate  (mitochondrion)

IMP Biosynthesis
1. Phosphoribosylaminoimidazole carboxylase, EC 4.1.1.21
   5 amino 1 5 phospho D ribosyl imidazole + CO2 <-> 5 amino 1 5 phospho D ribosyl imidazole 4 carboxylate  (cytosol)
   Genes: ADE2 [YOR128C]

Asparagine metabolism
1. L asparaginase  extracellular, EC 3.5.1.1, 3.5.1.38, 3.5.5.4
   L_Asparagine -> L_Aspartate  (extracellular space)
   Genes: ASP3-4 [YLR160C] or ASP3-3 [YLR158C] or ASP3-2 [YLR157C] or ASP3-1 [YLR155C]

Glycine, serine, alanine, and threonine metabolism
1. R_ASPKi
   L_Aspartate -> 4 Phospho L aspartate  (cytosol)
   Genes: HOM3 [YER052C]

Butanoate metabolism
1. R R  butanediol dehydrogenase, EC 1.1.1.4
   R R 2 3 Butanediol <-> R Acetoin  (cytosol)
   Genes: BDH1 [YAL060W]
2. HCO3 equilibration reaction, EC 4.2.1.1
   CO2 <-> Bicarbonate  (cytosol)

Steroid biosynthesis
1. C s24 sterol reductase  endoplamic reticular, EC 1.3.1.71
   Ergosta 5 7 22 24 28 tetraen 3beta ol -> Ergosterol  (endoplasmic reticulum)
   Genes: ERG4 [YGL012W]

Carnitine shuttle
1. Carnitine O acetyltransferase, EC 2.3.1.7
   Acetyl_CoA + L_Carnitine <-> O_Acetylcarnitine + Coenzyme_A  (cytosol)
   Genes: YAT1 [YAR035W] or YAT2 [YER024W]

Fatty acid biosynthesis
1. Oleoyl CoA desaturase  n C181CoA   n C182CoA
   Octadecenoyl CoA n C181CoA -> Octadecynoyl CoA n C182CoA  (cytosol)

Fatty Acid Degradation
1. Fatty acid  CoA ligase  tetradecanoate
   Coenzyme_A + tetradecanoate n C140 <-> Tetradecanoyl CoA n C140CoA  (cytosol)
   Genes: FAA1 [YOR317W] or FAA3 [YIL009W] or FAA4 [YMR246W]

Methane metabolism
1. Formate dehydrogenase, EC 1.2.1.2
   Formate -> CO2  (cytosol)
   Genes: FDH1 [YOR388C] or FDH2 [YPL275W] or YPL276W

Glycerophospholipid metabolism
1. Glycerol 3 phosphate dehydrogenase  NAD, EC 1.1.1.8, 1.1.1.94
   Dihydroxyacetone_phosphate -> Glycerol 3 phosphate  (cytosol)
   Genes: GPD1 [YDL022W]

Proline Metabolism
1. L glutamate 5 semialdehyde dehydratase  reversible  mitochondrial
   L Glutamate 5 semialdehyde <-> 1 Pyrroline 5 carboxylate  (mitochondrion)
2. D1 pyrroline 5 carboxylate dehydrogenase  mitochondrial, EC 1.5.1.12
   L Glutamate 5 semialdehyde -> L_Glutamate  (mitochondrion)
   Genes: PUT2 [YHR037W]

Galactose metabolism
1. R_GALU
   D Glucose 1 phosphate + UMP <-> UDPglucose  (cytosol)
   Genes: UGP1 [YKL035W] or YHL012W

Purine synthesis
1. R_GARFTi
   10_Formyltetrahydrofolate + N1 5 Phospho D ribosyl glycinamide -> N2 Formyl N1 5 phospho D ribosyl glycinamide + 5 6 7 8 Tetrahydrofolate  (cytosol)
   Genes: ADE8 [YDR408C]
2. R_PRASCS
   5 amino 1 5 phospho D ribosyl imidazole 4 carboxylate + L_Aspartate <-> S 2 5 Amino 1 5 phospho D ribosyl imidazole 4 carboxamidosuccinate  (cytosol)
   Genes: ADE1 [YAR015W]

Terpenoid backbone biosynthesis
1. Geranylgeranyltranstransferase, EC 2.5.1.81
   Geranylgeranyl_diphosphate + Isopentenyl_diphosphate -> all trans Pentaprenyl diphosphate  (cytosol)

GlycolysisGluconeogenesis
1. Glucokinase, EC 2.7.1.2
   D_Glucose -> beta D glucose 6 phosphate  (cytosol)
   Genes: GLK1 [YCL040W]

Glutathione metabolism
1. R_GTHP
   2 Reduced_glutathione <-> Oxidized_glutathione  (cytosol)
   Genes: GRX2 [YDR513W] or GRX1 [YCL035C] or GPX2 [YBR244W] or HYR1 [YIR037W] or GPX1 [YKL026C]

--
1. HCO3 equilibrium reaction  nuclear, EC 4.2.1.1
   CO2 <-> Bicarbonate  (nucleus)

NAD Biosynthesis
1. NAD kinase  mitochondrial, EC 2.7.1.23
   NAD+ -> NADP+  (mitochondrion)
   Genes: YEF1 [YEL041W] or UTR1 [YJR049C] or POS5 [YPL188W]
2. NADP phosphatase, EC 3.1.3.-, 3.1.3.1, 3.1.3.2
   NADP+ -> NAD+  (mitochondrion)

Purine metabolism
1. Nucleoside diphosphate kinase  ATPIDP, EC 2.7.4.6
   IDP <-> ITP  (cytosol)
   Genes: YNK1 [YKL067W]

Phospholipid Biosynthesis
1. Phosphatidate kinase  yeast specific
   Phosphatidate yeast specific -> diacylglycerol pyrophosphate yeast specific  (cytosol)

TCA cycle
1. Pyruvate carboxylase, EC 6.4.1.1
   Bicarbonate + Pyruvate -> Oxaloacetate  (cytosol)
   Genes: PYC1 [YGL062W] or PYC2 [YBR218C]

Aromatic Compounds Degradation, Phenylacetyl CoA Catabolom
1. Phenylpyruvate decarboxylase, EC 4.1.1.-, 4.1.1.43
   Phenylpyruvate -> CO2 + Phenylacetaldehyde  (cytosol)
   Genes: PDC1 [YLR044C] or PDC5 [YLR134W] or PDC6 [YGR087C] or ARO10 [YDR380W]

D-Alanine metabolism
1. Pyruvate peroxisomal transport via proton symport
   Pyruvate [cytosol] <-> Pyruvate [peroxisome]

Nucleotides
1. Sulfate adenylyltransferase, EC 2.7.7.4
   AMP -> Adenosine 5 phosphosulfate  (cytosol)
   Genes: MET3 [YJR010W]

Methionine and cysteine metabolism
1. R_SERATi
   Acetyl_CoA + L_Serine -> O Acetyl L serine + Coenzyme_A  (cytosol)

Cofactor and Prosthetic Group Metabolism
1. Hydrogen peroxide reductase (thioredoxin), EC 1.11.1.15, 1.11.1.16
   Reduced_thioredoxin -> Oxidized_thioredoxin  (cytosol)
   Genes: (TRX1 [YLR043C] and TSA2 [YDR453C]) or (TRX2 [YGR209C] and TSA2 [YDR453C])